One subsystem of AGORA2 Cronobacter sakazakii 701, a genome-scale metabolic model of Cronobacter sakazakii 701, version 2.01: 10 reactions and 13 genes.

1. diaminohydroxyphosphoribosylaminopyrimidine deaminase, EC 3.5.4.26
   2,5-Diamino-6-hydroxy-4-(5-phosphoribosylamino)-pyrimidine + Water + proton => 5-Amino-6-(5-phosphoribosylamino)uracil + Ammonium  (cytosol)
   Genes: BN129_RS24610 or WP_007854603.1
   MetaNetX MNXR82287

2. Ferroxidase, EC 1.16.3.1
   4 Fe2+ + 4 proton + O2 => 4 Fe3+ + 2 Water  (cytosol)
   Genes: BN129_RS06295
   MetaNetX MNXR2250

3. GTP diphosphokinase, EC 2.7.6.5
   ATP + GTP => AMP + Guanosine 3-diphosphate 5-triphosphate + proton  (cytosol)
   Genes: BN129_RS20330
   MetaNetX MNXR69192

4. pyrimidine phosphatase, EC 3.1.3.-
   5-Amino-6-(5-phosphoribitylamino)uracil + Water => 4-(1-D-Ribitylamino)-5-aminouracil + hydrogenphosphate  (cytosol)
   Genes: otsB [WP_007850904.1]
   MetaNetX MNXR4352

5. riboflavin synthase, EC 2.5.1.9
   4-(1-D-Ribitylamino)-5-aminouracil + 3,4-dihydroxy-2-butanone 4-phosphate => 6,7-Dimethyl-8-(1-D-ribityl)lumazine + 2 Water + hydrogenphosphate  (cytosol)
   Genes: BN129_RS04220 or ribH [WP_004387754.1]
   MetaNetX MNXR82301

6. riboflavin synthase, EC 2.5.1.9
   2 6,7-Dimethyl-8-(1-D-ribityl)lumazine => 4-(1-D-Ribitylamino)-5-aminouracil + Riboflavin  (cytosol)
   Genes: BN129_RS09475
   MetaNetX MNXR84099

7. Riboflavin Kinase, EC 2.7.1.26
   ATP + Riboflavin => ADP + FMN + proton  (cytosol)
   Genes: BN129_RS01930 and BN129_RS01930
   KEGG R00549; MetaNetX MNXR103429

8. Acid Phosphatase (FMN), EC 3.1.3.2
   FMN + Water => hydrogenphosphate + Riboflavin  (cytosol)
   Genes: yidA [WP_004385997.1] or WP_044594588.1
   MetaNetX MNXR68280

9. FMN Adenylyltransferase, EC 2.7.7.2
   ATP + FMN + proton => Flavin adenine dinucleotide oxidized + Diphosphate  (cytosol)
   Genes: BN129_RS01930 and BN129_RS01930
   Rhea 17240; KEGG R00161; MetaNetX MNXR95501

10. FMN reductase, EC 1.5.1.29
   FMN + proton + Nicotinamide adenine dinucleotide - reduced => Reduced FMN + Nicotinamide adenine dinucleotide  (cytosol)
   Genes: BN129_RS07610 or BN129_RS07615
   MetaNetX MNXR69003

Genes: yidA, WP_044594588.1, BN129_RS24610, WP_007854603.1, BN129_RS06295, BN129_RS01930, BN129_RS07610, BN129_RS07615, BN129_RS20330, otsB, BN129_RS04220, ribH, BN129_RS09475

Subsystem: Vitamin B2 metabolism